One subsystem of bin1.mdl (vicru93/Community-scale-metabolic-modelling-in-AD), a genome-scale metabolic model of an organism or community that the file does not name: 7 reactions and 7 genes.
The model file names no subsystems; reactions are grouped by the subsystem or pathway that their identifiers have in BiGG, VMH, KEGG or MetaCyc, so a group may be only a fragment of its pathway.

1. 3-oxo-glutaryl-[acp] methyl ester synthase
   Malonyl-acyl-carrierprotein- + Malonyl-acp-methyl-ester ⇌ CO2 + ACP + 3-Ketoglutaryl-ACP-methyl-ester  (cytosol)
   Genes: Desemzia_incerta.CDS.968 and Desemzia_incerta.CDS.968_mRNA

2. 3-oxo-glutaryl-[acp] methyl ester reductase, EC 1.1.1.100
   NADPH + H+ + 3-Ketoglutaryl-ACP-methyl-ester ⇌ NADP + 3-Hydroxyglutaryl-ACP-methyl-ester  (cytosol)
   Genes: Desemzia_incerta.CDS.967

3. RXN-11477, EC 4.2.1.59
   3-Hydroxyglutaryl-ACP-methyl-ester → H2O + Enoylglutaryl-ACP-methyl-esters  (cytosol)
   Genes: Desemzia_incerta.CDS.970_mRNA and Desemzia_incerta.CDS.970

4. RXN-11478, EC 1.3.1.10
   NADPH + H+ + Enoylglutaryl-ACP-methyl-esters ⇌ NADP + Glutaryl-ACP-methyl-esters  (cytosol)
   Genes: Desemzia_incerta.CDS.2037

5. 3-oxo-pimeloyl-[acp] methyl ester reductase, EC 1.1.1.100
   NADPH + H+ + 3-Ketopimeloyl-ACP-methyl-esters ⇌ NADP + 3-hydroxypimeloyl-ACP-methyl-esters  (cytosol)
   Genes: Desemzia_incerta.CDS.967

6. RXN-11481, EC 4.2.1.59
   3-hydroxypimeloyl-ACP-methyl-esters → H2O + Enoylpimeloyl-ACP-methyl-esters  (cytosol)
   Genes: Desemzia_incerta.CDS.970_mRNA and Desemzia_incerta.CDS.970

7. RXN-11482, EC 1.3.1.10
   NADPH + H+ + Enoylpimeloyl-ACP-methyl-esters ⇌ NADP + O-[S-(6-methoxycarbonylhexanoyl)pantetheine-4'-phosphoryl]-L-serine(1-) residue  (cytosol)
   Genes: Desemzia_incerta.CDS.2037 and Desemzia_incerta.CDS.965

Subsystem: biotin biosynthesis I